Generated by Sylvain (bioasp/meneco): Cofactor and Prosthetic Group Biosynthesis
Organism: an organism or community that the file does not name
148 reactions.
The model file names no subsystems; reactions are grouped by the subsystem or pathway that their identifiers have in BiGG, VMH, KEGG or MetaCyc, so a group may be only a fragment of its pathway.

1. hydroxymethylpyrimidine kinase (ATP), EC 2.7.1.49
   4-Amino-5-hydroxymethyl-2-methylpyrimidine + ATP => 4-Amino-2-methyl-5-phosphomethylpyrimidine + H+ + ADP  (cytosol)

2. phosphomethylpyrimidine kinase, EC 2.7.4.7
   4-Amino-2-methyl-5-phosphomethylpyrimidine + ATP => 2-Methyl-4-amino-5-hydroxymethylpyrimidine diphosphate + ADP  (cytosol)

3. thiamine-phosphate diphosphorylase, EC 2.5.1.3
   2-Methyl-4-amino-5-hydroxymethylpyrimidine diphosphate + 4-Methyl-5-(2-phosphoethyl)-thiazole + H+ => Thiamin monophosphate + Diphosphate  (cytosol)

4. thiamine-phosphate kinase, EC 2.7.4.16
   ATP + Thiamin monophosphate => ADP + Thiamine diphosphate  (cytosol)

5. _2-oxoglutarate decarboxylase, EC 4.1.1.71
   H+ + 2-Oxoglutarate + Thiamine diphosphate => Succinate semialdehyde-thiamin diphosphate anion + CO2  (cytosol)

6. _2-succinyl-6-hydroxy-2,4-cyclohexadiene 1-carboxylate synthase
   Succinate semialdehyde-thiamin diphosphate anion + Isochorismate => Pyruvate + Thiamine diphosphate + 2-Succinyl-6-hydroxy-2,4-cyclohexadiene-1-carboxylate  (cytosol)

7. O-succinylbenzoate-CoA synthase, EC 4.2.1.113
   2-Succinyl-6-hydroxy-2,4-cyclohexadiene-1-carboxylate => o-Succinylbenzoate + H2O  (cytosol)

8. o-succinylbenzoate-CoA ligase, EC 6.2.1.26
   o-Succinylbenzoate + ATP + CoA => AMP + O-Succinylbenzoyl-CoA + Diphosphate  (cytosol)

9. naphthoate synthase, EC 4.1.3.36
   O-Succinylbenzoyl-CoA => 1,4-Dihydroxy-2-naphthoate + CoA  (cytosol)

10. _1,4-dihydroxy-2-naphthoate octaprenyltransferase, EC 2.5.1.74
   all-trans-Octaprenyl diphosphate + H+ + 1,4-Dihydroxy-2-naphthoate => CO2 + 2-Demethylmenaquinol 8 + Diphosphate  (cytosol)

11. S-adenosylmethione:2-demthylmenaquinole methyltransferase (menaquinone 8), EC 2.1.1.163
   S-Adenosyl-L-methionine + 2-Demethylmenaquinol 8 => Menaquinol 8 + H+ + S-Adenosyl-L-homocysteine  (cytosol)

12. _1-deoxy-D-xylulose 5-phosphate synthase, EC 2.2.1.7
   H+ + Pyruvate + Glyceraldehyde 3-phosphate => CO2 + 1-deoxy-D-xylulose 5-phosphate  (cytosol)

13. Pyridoxine 5'-phosphate synthase
   O-Phospho-4-hydroxy-L-threonine + NAD+ + 1-deoxy-D-xylulose 5-phosphate => Phosphate + CO2 + H+ + 2 H2O + Pyridoxine 5'-phosphate + NADH  (cytosol)

14. pyridoxine 5'-phosphate oxidase (anaerboic
   NAD+ + Pyridoxine 5'-phosphate => Pyridoxal 5'-phosphate + H+ + NADH  (cytosol)

15. alanine transaminase
   Pyridoxal 5'-phosphate + L-Alanine => Pyridoxamine 5'-phosphate + Pyruvate  (cytosol)

16. pyridoxamine 5'-phosphate oxidase, EC 1.4.3.5
   Pyridoxamine 5'-phosphate + O2 + H2O => Pyridoxal 5'-phosphate + Hydrogen peroxide + Ammonium  (cytosol)

17. Pyridoxal 5-phosphate phosphatase, EC 3.1.3.74
   Pyridoxal 5'-phosphate + H2O => Phosphate + Pyridoxal  (cytosol)

18. pyridoxal kinase, EC 2.7.1.35
   ATP + Pyridoxal => Pyridoxal 5'-phosphate + H+ + ADP  (cytosol)

19. D-alanine transaminase
   Pyridoxal 5'-phosphate + D-Alanine => Pyridoxamine 5'-phosphate + Pyruvate  (cytosol)

20. hypothetical enyme, EC 3.1.3.74
   Pyridoxamine 5'-phosphate + H2O => Phosphate + Pyridoxamine  (cytosol)

21. pyridoxamine kinase, EC 2.7.1.35
   Pyridoxamine + ATP => Pyridoxamine 5'-phosphate + H+ + ADP  (cytosol)

22. pyridoxine 5'-phosphate oxidase, EC 1.4.3.5
   O2 + Pyridoxine 5'-phosphate => Pyridoxal 5'-phosphate + Hydrogen peroxide  (cytosol)

23. Pyridoxine 5-phosphate phosphatase, EC 3.1.3.74
   H2O + Pyridoxine 5'-phosphate => Phosphate + Pyridoxine  (cytosol)

24. pyridoxine kinase, EC 2.7.1.35
   Pyridoxine + ATP => H+ + ADP + Pyridoxine 5'-phosphate  (cytosol)

25. thiazole phosphate synthesis
   L-Cysteine + L-Tyrosine + 1-deoxy-D-xylulose 5-phosphate + ATP => CO2 + AMP + 4-Methyl-5-(2-phosphoethyl)-thiazole + H+ + L-Alanine + H2O + 4-Hydroxy-benzyl alcohol + Diphosphate  (cytosol)

26. thiamin pyrophosphatase, EC 3.6.1, 3.6.1.-, 3.6.1.15
   H2O + Thiamine diphosphate => Phosphate + H+ + Thiamin monophosphate  (cytosol)

27. _2-Methyl-4-amino-5-hydroxymethylpyrimidine diphosphatase
   2-Methyl-4-amino-5-hydroxymethylpyrimidine diphosphate + H2O => Phosphate + 4-Amino-2-methyl-5-phosphomethylpyrimidine + H+  (cytosol)

28. Cobinamide adenyltransferase, EC 2.5.1.17
   H+ + Cobinamide + ATP <=> Inorganic triphosphate + Adenosyl cobinamide  (cytosol)

29. Adenosyl cobinamide kinase, EC 2.7.1.156
   ATP + Adenosyl cobinamide => Adenosyl cobinamide phosphate + H+ + ADP  (cytosol)

30. Adenosyl cobinamide phosphate guanyltransferase, EC 2.7.7.62
   Adenosyl cobinamide phosphate + H+ + GTP => Diphosphate + Adenosine-GDP-cobinamide  (cytosol)

31. Adenosylcobalamin 5'-phosphate synthase, EC 2.7.8.26
   N1-(alpha-D-ribosyl)-5,6-dimethylbenzimidazole + Adenosine-GDP-cobinamide => H+ + GMP + Adenosylcobalamin  (cytosol)

32. cob(I)alamin adenosyltransferase, EC 2.5.1.17
   Cob(I)alamin + H+ + ATP <=> Inorganic triphosphate + Adenosylcobalamin  (cytosol)

33. Biotin sulfoxide reductase, EC 1.-.-.-
   H+ + d-biotin d-sulfoxide + NADPH => Biotin + NADP+ + H2O  (cytosol)

34. NAD diphosphatase, EC 3.6.1.22, 3.6.1.9
   NAD+ + H2O => NMN + AMP + 2 H+  (cytosol)

35. NMN nucleosidase, EC 3.2.2.14
   NMN + H2O => Nicotinamide + H+ + alpha-D-Ribose 5-phosphate  (cytosol)

36. nicotinamidase, EC 3.5.1.19
   Nicotinamide + H2O => Nicotinate + Ammonium  (cytosol)

37. nicotinic acid mononucleotide pyrophosphorylase, EC 6.3.4.21
   Nicotinate + H2O + ATP + 5-Phospho-alpha-D-ribose 1-diphosphate => Phosphate + Nicotinate D-ribonucleotide + ADP + Diphosphate  (cytosol)

38. Nicotinate-nucleotide dimethylbenzimidazole phosphoribosyltransferase, EC 2.4.2.21
   Nicotinate D-ribonucleotide + 5,6-Dimethylbenzimidazole => Nicotinate + N1-(5-Phospho-alpha-D-ribosyl)-5,6-dimethylbenzimidazole + H+  (cytosol)

39. alpha-ribazole 5-phosphate phosphatase, EC 3.1.3.73
   N1-(5-Phospho-alpha-D-ribosyl)-5,6-dimethylbenzimidazole + H2O => Phosphate + N1-(alpha-D-ribosyl)-5,6-dimethylbenzimidazole  (cytosol)

40. NADP phosphatase, EC 3.1.3.-, 3.1.3.1, 3.1.3.2
   NADP+ + H2O => Phosphate + NAD+  (cytosol)

41. FAD reductase, EC 1.5.1.30, 1.5.1.45
   FAD + H+ + NADPH => NADP+ + FADH2  (cytosol)

42. L-aspartate oxidase
   L-Aspartate + Menaquinone 8 => Menaquinol 8 + Iminoaspartate + H+  (cytosol)

43. quinolinate synthase, EC 2.5.1.72
   Iminoaspartate + Dihydroxyacetone phosphate => Phosphate + 2 H2O + Quinolinate  (cytosol)

44. nicotinate-nucleotide diphosphorylase (carboxylating), EC 2.4.2.19
   2 H+ + Quinolinate + 5-Phospho-alpha-D-ribose 1-diphosphate => Nicotinate D-ribonucleotide + CO2 + Diphosphate  (cytosol)

45. NAD synthase (nh3), EC 6.3.1.5, 6.3.5.1
   Deamino-NAD+ + ATP + Ammonium => NAD+ + AMP + H+ + Diphosphate  (cytosol)

46. isochorismate synthase, EC 5.4.4.2
   chorismate <=> Isochorismate  (cytosol)

47. isochorismatase, EC 3.3.2.1
   Isochorismate + H2O => 2,3-Dihydro-2,3-dihydroxybenzoate + Pyruvate  (cytosol)

48. _2,3-dihydro-2,3-dihydroxybenzoate dehydrogenase, EC 1.3.1.28
   2,3-Dihydro-2,3-dihydroxybenzoate + NAD+ <=> 2,3-Dihydroxybenzoate + H+ + NADH  (cytosol)

49. _2,3-dihydroxybenzoate adenylate synthase, EC 2.7.7.58
   2,3-Dihydroxybenzoate + H+ + ATP => (2,3-Dihydroxybenzoyl)adenylate + Diphosphate  (cytosol)

50. enterochelin synthase
   3 (2,3-Dihydroxybenzoyl)adenylate + 3 L-seryl-AMP => 6 AMP + 9 H+ + Enterochelin  (cytosol)

51. Biotin sulfoxide reductase
   H+ + d-biotin d-sulfoxide + NADH => NAD+ + Biotin + H2O  (cytosol)

52. GTP cyclohydrolase II (25drapp), EC 3.5.4.25
   3 H2O + GTP => 2,5-Diamino-6-(ribosylamino)-4-(3H)-pyrimidinone 5'-phosphate + 2 H+ + Formate + Diphosphate  (cytosol)

53. diaminohydroxyphosphoribosylaminopryrimidine deaminase (25drapp), EC 3.5.4.26
   2,5-Diamino-6-(ribosylamino)-4-(3H)-pyrimidinone 5'-phosphate + H+ + H2O => 5-Amino-6-(5'-phosphoribosylamino)uracil + Ammonium  (cytosol)

54. _5-amino-6-(5-phosphoribosylamino)uracil reductase, EC 1.1.1.193
   5-Amino-6-(5'-phosphoribosylamino)uracil + H+ + NADPH => 5-Amino-6-(5'-phosphoribitylamino)uracil + NADP+  (cytosol)

55. _1-Deoxy-D-xylulose kinase, EC 2.7.1
   ATP + 1-deoxy-D-xylulose => H+ + 1-deoxy-D-xylulose 5-phosphate + ADP  (cytosol)

56. _3,4-Dihydroxy-2-butanone-4-phosphate synthase, EC 4.1.99.12
   D-Ribulose 5-phosphate => 3,4-dihydroxy-2-butanone 4-phosphate + H+ + Formate  (cytosol)

57. riboflavin synthase, EC 2.5.1.78, 2.5.1.9
   3,4-dihydroxy-2-butanone 4-phosphate + 4-(1-D-Ribitylamino)-5-aminouracil => Phosphate + 2 H2O + 6,7-Dimethyl-8-(1-D-ribityl)lumazine  (cytosol)

58. riboflavin synthase, EC 2.5.1.9
   2 6,7-Dimethyl-8-(1-D-ribityl)lumazine => Riboflavin + 4-(1-D-Ribitylamino)-5-aminouracil  (cytosol)

59. riboflavin kinase, EC 2.7.1.26
   ATP + Riboflavin => H+ + FMN + ADP  (cytosol)

60. FMN reductase, EC 1.5.1.-, 1.5.1.36, 1.5.1.39
   H+ + FMN + NADH => NAD+ + Reduced FMN  (cytosol)

61. FMN reductase, EC 1.5.1.-, 1.5.1.38, 1.5.1.39
   H+ + FMN + NADPH => NADP+ + Reduced FMN  (cytosol)

62. FMN adenylyltransferase, EC 2.7.7.2
   H+ + FMN + ATP => FAD + Diphosphate  (cytosol)

63. flavin reductase, EC 1.5.1.30, 1.5.1.41
   H+ + Riboflavin + NADPH => NADP+ + Reduced riboflavin  (cytosol)

64. triphosphoribosyl-dephospho-CoA synthase, EC 2.4.2.52
   ATP + Dephospho-CoA => Adenine + 2'-(5''-triphosphoribosyl)-3'-dephospho-CoA  (cytosol)

65. hydroxymethylbilane synthase, EC 2.5.1.61, 4.3.1.8
   4 Porphobilinogen + H2O => 4 Ammonium + Hydroxymethylbilane  (cytosol)

66. uroporphyrinogen-III synthase, EC 4.2.1.75
   Hydroxymethylbilane => Uroporphyrinogen III + H2O  (cytosol)

67. uroporphyrinogen methyltransferase, EC 2.1.1.107
   Uroporphyrinogen III + 2 S-Adenosyl-L-methionine => H+ + 2 S-Adenosyl-L-homocysteine + dihydrosirohydrochlorin  (cytosol)

68. uroporphyrinogen decarboxylase (uroporphyrinogen III), EC 4.1.1.37
   Uroporphyrinogen III + 4 H+ => 4 CO2 + Coproporphyrinogen III  (cytosol)

69. coproporphyrinogen oxidase (O2 required), EC 1.3.3.3
   O2 + 2 H+ + Coproporphyrinogen III => 2 CO2 + 2 H2O + Protoporphyrinogen IX  (cytosol)

70. protoporphyrinogen oxidase (anaerobic), EC 1.3.3.4
   3 Fumarate + Protoporphyrinogen IX => 3 Succinate + Protoporphyrin  (cytosol)

71. Ferrochelatase, EC 4.99.1.1
   Protoporphyrin + Fe2+ => Protoheme + 2 H+  (cytosol)

72. Heme O synthase, EC 2.5.1.-
   Protoheme + Farnesyl diphosphate + H2O => Heme O + Diphosphate  (cytosol)

73. protoporphyrinogen oxidase (aerobic), EC 1.3.3.4
   1.5 O2 + Protoporphyrinogen IX => Protoporphyrin + 3 H2O  (cytosol)

74. Oxygen Independent coproporphyrinogen-III oxidase, EC 1.3.98.3, 1.3.99.22
   2 S-Adenosyl-L-methionine + Coproporphyrinogen III => 2 5'-Deoxyadenosine + 2 CO2 + 2 L-Methionine + Protoporphyrinogen IX  (cytosol)

75. _5'-deoxyadenosine nuclosidase
   5'-Deoxyadenosine + H2O => Adenine + 5'-deoxyribose  (cytosol)

76. aspartate 1-decarboxylase, EC 4.1.1.11, 4.1.1.15
   L-Aspartate + H+ => beta-Alanine + CO2  (cytosol)

77. pantothenate synthase, EC 6.3.2.1
   beta-Alanine + (R)-Pantoate + ATP => AMP + H+ + Diphosphate + (R)-Pantothenate  (cytosol)

78. pantothenate kinase, EC 2.7.1.33
   ATP + (R)-Pantothenate => D-4'-Phosphopantothenate + H+ + ADP  (cytosol)

79. phosphopantothenate-cysteine ligase, EC 6.3.2.5
   D-4'-Phosphopantothenate + L-Cysteine + CTP => N-((R)-4-Phosphopantothenoyl)-L-cysteine + H+ + CMP + Diphosphate  (cytosol)

80. phosphopantothenoylcysteine decarboxylase, EC 4.1.1.36
   N-((R)-4-Phosphopantothenoyl)-L-cysteine + H+ => CO2 + Pantetheine 4'-phosphate  (cytosol)

81. GTP cyclohydrolase I, EC 3.5.4.16
   H2O + GTP => H+ + Formate + 2-Amino-4-hydroxy-6-(erythro-1,2,3-trihydroxypropyl)dihydropteridine triphosphate  (cytosol)

82. Dihydroneopterin triphosphate pyrophosphatase, EC 3.6.1.67
   H2O + 2-Amino-4-hydroxy-6-(erythro-1,2,3-trihydroxypropyl)dihydropteridine triphosphate => H+ + Dihydroneopterin monophosphate + Diphosphate  (cytosol)

83. Dihydroneopterin monophosphate dephosphorylase, EC 3.6.1, 3.6.1.-
   H2O + Dihydroneopterin monophosphate => Phosphate + Dihydroneopterin  (cytosol)

84. dihydroneopterin triphosphate 2'-epimerase, EC 5.1.99.
   2-Amino-4-hydroxy-6-(erythro-1,2,3-trihydroxypropyl)dihydropteridine triphosphate <=> dihydromonapterin-triphosphate  (cytosol)

85. formaldehyde dehydrogenase, EC 1.1.1, 1.1.1.284
   NAD+ + hydroxymethylglutathione <=> H+ + S-Formylglutathione + NADH  (cytosol)

86. S-Formylglutathione hydralase, EC 3.1.2.12
   S-Formylglutathione + H2O => Reduced glutathione + H+ + Formate  (cytosol)

87. glutathione oxidoreductase, EC 1.8.1.7
   Oxidized glutathione + H+ + NADPH <=> 2 Reduced glutathione + NADP+  (cytosol)

88. L-aspartate oxidase
   Ubiquinone-8 + L-Aspartate => Ubiquinol-8 + Iminoaspartate + H+  (cytosol)

89. GTP diphosphokinase, EC 2.7.6.5
   ATP + GTP => AMP + Guanosine 3'-diphosphate 5'-triphosphate + H+  (cytosol)

90. guanosine-5'-triphosphate,3'-diphosphate diphosphatase, EC 3.6.1.11, 3.6.1.40
   Guanosine 3'-diphosphate 5'-triphosphate + H2O => Phosphate + Guanosine 3',5'-bis(diphosphate) + H+  (cytosol)

91. guanosine-3',5'-bis(diphosphate) 3'-diphosphatase, EC 3.1.7.2
   Guanosine 3',5'-bis(diphosphate) + H2O => GDP + Diphosphate  (cytosol)

92. adenosylmethionine-8-amino-7-oxononanoate transaminase, EC 2.6.1.62
   S-Adenosyl-L-methionine + 8-Amino-7-oxononanoate <=> 7,8-Diaminononanoate + S-Adenosyl-4-methylthio-2-oxobutanoate  (cytosol)

93. dethiobiotin synthase, EC 6.3.3.3
   CO2 + 7,8-Diaminononanoate + ATP => Phosphate + Dethiobiotin + 3 H+ + ADP  (cytosol)

94. Biotin synthase, EC 2.8.1.6
   Sulfur + Dethiobiotin + S-Adenosyl-L-methionine => 5'-Deoxyadenosine + Biotin + L-Methionine + H+  (cytosol)

95. thiamine kinase, EC 2.7.1.89
   Thiamin + ATP => H+ + ADP + Thiamin monophosphate  (cytosol)

96. NAD nucleosidase, EC 3.2.2.5, 3.2.2.6, 3.5.1.-
   NAD+ + H2O => Nicotinamide + H+ + ADPribose  (cytosol)

97. _6-hydroxymethyl-dihydropterin pyrophosphokinase, EC 2.7.6.3
   ATP + 6-hydroxymethyl dihydropterin => AMP + H+ + 6-hydroxymethyl-dihydropterin pyrophosphate  (cytosol)

98. dihydropteroate synthase, EC 2.5.1.15
   6-hydroxymethyl-dihydropterin pyrophosphate + 4-Aminobenzoate => Dihydropteroate + Diphosphate  (cytosol)

99. dihydrofolate synthase, EC 6.3.2.12, 6.3.2.17
   L-Glutamate + Dihydropteroate + ATP => Phosphate + H+ + ADP + 7,8-Dihydrofolate  (cytosol)

100. dihydrofolate reductase, EC 1.5.1.3
   H+ + 7,8-Dihydrofolate + NADPH <=> 5,6,7,8-Tetrahydrofolate + NADP+  (cytosol)

101. _4-amino-4-deoxychorismate synthase, EC 2.6.1.85
   chorismate + L-Glutamine => L-Glutamate + 4-amino-4-deoxychorismate  (cytosol)

102. _4-aminobenzoate synthase, EC 4.1.3.38
   4-amino-4-deoxychorismate => H+ + Pyruvate + 4-Aminobenzoate  (cytosol)

103. Glutamyl-tRNA synthetase, EC 6.1.1, 6.1.1.17, 6.1.1.24
   L-Glutamate + tRNA (Glu) + ATP => L-Glutamyl-tRNA(Glu) + AMP + Diphosphate  (cytosol)

104. glutamyl-tRNA reductase, EC 1.2.1.70
   L-Glutamyl-tRNA(Glu) + H+ + NADPH => L-Glutamate 1-semialdehyde + tRNA (Glu) + NADP+  (cytosol)

105. glutamate-1-semialdehyde aminotransferase, EC 5.4.3.8
   L-Glutamate 1-semialdehyde <=> 5-Amino-4-oxopentanoate  (cytosol)

106. gamma-glutamylcysteine synthetase, EC 6.3.2.2
   L-Glutamate + L-Cysteine + ATP => Phosphate + gamma-L-Glutamyl-L-cysteine + H+ + ADP  (cytosol)

107. glutathione synthetase, EC 6.3.2.3
   gamma-L-Glutamyl-L-cysteine + Glycine + ATP => Phosphate + Reduced glutathione + H+ + ADP  (cytosol)

108. O-Phospho-4-hydroxy-L-threonine:2-oxoglutarate aminotransferase, EC 2.6.1.52
   2-Oxo-3-hydroxy-4-phosphobutanoate + L-Glutamate <=> O-Phospho-4-hydroxy-L-threonine + 2-Oxoglutarate  (cytosol)

109. _4-Hydroxy-L-threonine synthase, EC 4.2.3, 4.2.3.1
   O-Phospho-4-hydroxy-L-threonine + H2O => Phosphate + 4-Hydroxy-L-threonine  (cytosol)

110. L-aspartate oxidase, EC 1.4.3.16
   L-Aspartate + O2 => Iminoaspartate + H+ + Hydrogen peroxide  (cytosol)

111. _4-amino-2-methyl-5-phosphomethylpyrimidine synthetase
   5-amino-1-(5-phospho-D-ribosyl)imidazole + NAD+ + H2O => 4-Amino-2-methyl-5-phosphomethylpyrimidine + 3 H+ + 2 Formate + NADH  (cytosol)

112. acyl-carrier protein synthase, EC 2.7.8.7
   apoprotein + CoA => Adenosine 3',5'-bisphosphate + acyl carrier protein + H+  (cytosol)

113. Erythrose 4-phosphate dehydrogenase, EC 1.2.1.72
   NAD+ + H2O + D-Erythrose 4-phosphate <=> 2 H+ + 4-Phospho-D-erythronate + NADH  (cytosol)

114. Erythronate 4-phosphate (4per) dehydrogenase, EC 1.1.1.290
   NAD+ + 4-Phospho-D-erythronate <=> 2-Oxo-3-hydroxy-4-phosphobutanoate + H+ + NADH  (cytosol)

115. NAD kinase, EC 2.7.1.23
   NAD+ + ATP => NADP+ + H+ + ADP  (cytosol)

116. FAD reductase, EC 1.5.1.36, 1.5.1.37, 1.5.1.45
   FAD + H+ + NADH => NAD+ + FADH2  (cytosol)

117. glutathione hydralase (periplasmic), EC 3.4.19, 3.4.19.13
   H2O + Reduced glutathione => Cys-Gly + L-Glutamate  (periplasm)

118. GDP diphosphokinase, EC 2.7.6.5
   GDP + ATP => Guanosine 3',5'-bis(diphosphate) + AMP + H+  (cytosol)

119. Fe(III) reduction
   2 Fe3+ + FADH2 => FAD + 2 H+ + 2 Fe2+  (cytosol)

120. sirohydrochlorin ferrochelatase, EC 4.99.1.4
   sirohydrochlorin + Fe2+ => Siroheme + 3 H+  (cytosol)

121. Chorismate pyruvate lyase, EC 4.1.3.40
   chorismate => 4-Hydroxybenzoate + Pyruvate  (cytosol)

122. Hydroxybenzoate octaprenyltransferase, EC 2.5.1.39
   all-trans-Octaprenyl diphosphate + 4-Hydroxybenzoate => 3-Octaprenyl-4-hydroxybenzoate + Diphosphate  (cytosol)

123. Octaprenyl-hydroxybenzoate decarboxylase, EC 4.1.1.98
   3-Octaprenyl-4-hydroxybenzoate + H+ => CO2 + 2-Octaprenylphenol  (cytosol)

124. _2-Octaprenylphenol hydroxylase
   0.5 O2 + 2-Octaprenylphenol => 2-Octaprenyl-6-hydroxyphenol  (cytosol)

125. _2-octaprenyl-6-hydroxyphenol methylase, EC 2.1.1.222
   2-Octaprenyl-6-hydroxyphenol + S-Adenosyl-L-methionine => H+ + S-Adenosyl-L-homocysteine + 2-Octaprenyl-6-methoxyphenol  (cytosol)

126. _2-octaprenyl-6-methoxyphenol hydroxylase (anaerobic)
   NAD+ + 2-Octaprenyl-6-methoxyphenol + 3 H2O + 2 ATP => 2 Phosphate + 3 H+ + 2-Octaprenyl-6-methoxy-1,4-benzoquinol + 2 ADP + NADH  (cytosol)

127. _2-Octaprenyl-6-methoxy-benzoquinol methylase, EC 2.1.1.201
   S-Adenosyl-L-methionine + 2-Octaprenyl-6-methoxy-1,4-benzoquinol => H+ + S-Adenosyl-L-homocysteine + 2-Octaprenyl-3-methyl-6-methoxy- 1,4-benzoquinol  (cytosol)

128. _2-Octaprenyl-3-methyl-6-methoxy-1,4-benzoquinol hydroxylase
   0.5 O2 + 2-Octaprenyl-3-methyl-6-methoxy- 1,4-benzoquinol => 2-Octaprenyl-3-methyl-5-hydroxy-6-methoxy-1,4-benzoquinol  (cytosol)

129. _3-Dimethylubiquinonol 3-methyltransferase, EC 2.1.1.64
   S-Adenosyl-L-methionine + 2-Octaprenyl-3-methyl-5-hydroxy-6-methoxy-1,4-benzoquinol => Ubiquinol-8 + H+ + S-Adenosyl-L-homocysteine  (cytosol)

130. _2-Octaprenyl-3-methyl-6-methoxy-1,4-benzoquinol hydroxylase (anaerobic)
   NAD+ + 3 H2O + 2 ATP + 2-Octaprenyl-3-methyl-6-methoxy- 1,4-benzoquinol => 2 Phosphate + 3 H+ + 2 ADP + 2-Octaprenyl-3-methyl-5-hydroxy-6-methoxy-1,4-benzoquinol + NADH  (cytosol)

131. _2-octaprenyl-6-methoxyphenol hydroxylase
   0.5 O2 + 2-Octaprenyl-6-methoxyphenol => 2-Octaprenyl-6-methoxy-1,4-benzoquinol  (cytosol)

132. _2-Octaprenylphenol hydroxylase (anaerobic)
   NAD+ + 3 H2O + 2 ATP + 2-Octaprenylphenol => 2 Phosphate + 2-Octaprenyl-6-hydroxyphenol + 3 H+ + 2 ADP + NADH  (cytosol)

133. dephospho-CoA kinase, EC 2.7.1.24
   ATP + Dephospho-CoA => H+ + ADP + CoA  (cytosol)

134. _2,3-dihydroxybenzoylserine hydrolase
   H2O + 2,3-dihydroxybenzoylserine => L-Serine + 2,3-Dihydroxybenzoate  (cytosol)

135. (L-seryl)adenylate synthase
   L-Serine + H+ + ATP <=> L-seryl-AMP + Diphosphate  (cytosol)

136. _2-dehydropantoate 2-reductase, EC 1.1.1.169
   2-Dehydropantoate + H+ + NADPH => (R)-Pantoate + NADP+  (cytosol)

137. L-aspartate oxidase, EC 1.5.99
   L-Aspartate + Fumarate => Succinate + Iminoaspartate + H+  (cytosol)

138. _2-C-methyl-D-erythritol 4-phosphate cytidylyltransferase, EC 2.7.7.60
   H+ + CTP + 2-C-methyl-D-erythritol 4-phosphate => Diphosphate + 4-(cytidine 5'-diphospho)-2-C-methyl-D-erythritol  (cytosol)

139. _4-(cytidine 5'-diphospho)-2-C-methyl-D-erythritol kinase, EC 2.7.1.148
   ATP + 4-(cytidine 5'-diphospho)-2-C-methyl-D-erythritol => H+ + 2-phospho-4-(cytidine 5'-diphospho)-2-C-methyl-D-erythritol + ADP  (cytosol)

140. _2-C-methyl-D-erythritol 2,4-cyclodiphosphate synthase, EC 4.6.1.12
   2-phospho-4-(cytidine 5'-diphospho)-2-C-methyl-D-erythritol => CMP + 2-C-methyl-D-erythritol 2,4-cyclodiphosphate  (cytosol)

141. _2C-methyl-D-erythritol 2,4 cyclodiphosphate dehydratase
   2-C-methyl-D-erythritol 2,4-cyclodiphosphate + NADH => NAD+ + H2O + 1-hydroxy-2-methyl-2-(E)-butenyl 4-diphosphate  (cytosol)

142. _1-hydroxy-2-methyl-2-(E)-butenyl 4-diphosphate reductase (dmpp), EC 1.17.1.2
   H+ + 1-hydroxy-2-methyl-2-(E)-butenyl 4-diphosphate + NADH => Dimethylallyl diphosphate + NAD+ + H2O  (cytosol)

143. isopentenyl-diphosphate D-isomerase, EC 5.3.3.2
   Isopentenyl diphosphate <=> Dimethylallyl diphosphate  (cytosol)

144. dimethylallyltranstransferase, EC 2.5.1.1
   Dimethylallyl diphosphate + Isopentenyl diphosphate => Geranyl diphosphate + Diphosphate  (cytosol)

145. geranyltranstransferase, EC 2.5.1.10
   Geranyl diphosphate + Isopentenyl diphosphate => Farnesyl diphosphate + Diphosphate  (cytosol)

146. Octaprenyl pyrophosphate synthase, EC 2.5.1.90
   Farnesyl diphosphate + 5 Isopentenyl diphosphate => all-trans-Octaprenyl diphosphate + 5 Diphosphate  (cytosol)

147. Undecaprenyl diphosphate synthase, EC 2.5.1, 2.5.1.31, 2.5.1.
   Farnesyl diphosphate + 8 Isopentenyl diphosphate => Undecaprenyl diphosphate + 8 Diphosphate  (cytosol)

148. _1-hydroxy-2-methyl-2-(E)-butenyl 4-diphosphate reductase (ipdp), EC 1.17.1.2
   H+ + 1-hydroxy-2-methyl-2-(E)-butenyl 4-diphosphate + NADH => NAD+ + Isopentenyl diphosphate + H2O  (cytosol)